One subsystem of AGORA2 Bacillus cereus BAG2O 2, a genome-scale metabolic model of Bacillus cereus BAG2O 2, version 2.01: 203 reactions and 86 genes (part 1 of 2).

- 14-methyl-hexa-decanoyl-ACP + CoA <-> acyl carrier protein + fa12coa,Anteiso-C17:0 CoA Anteisoheptadecanoyl-CoA in the cytosol. 14-methyl-hexa-decanoyl-ACP[acyl-carrier-protein] transferase (EC 2.3.1.180), encoded by WP_000515914.1 or ICQ_RS18040. MetaNetX MNXR53361.
- 2-methylbutanoyl-CoA(4-) + acyl carrier protein <-> 2-methylbutanoyl-ACP,2-methylbutyryl-ACP + CoA in the cytosol. 2-methylbutanoyl-CoA[acyl-carrier-protein] transferase (EC 2.3.1.180), encoded by WP_000515914.1 or ICQ_RS18040. MetaNetX MNXR53357.
- 12-methyl-tetra-decanoyl-ACP + CoA <-> acyl carrier protein + fa4coa,Anteiso-C15:0 CoA Anteisopentadecanoyl-CoA in the cytosol. 12-methyl-tetra-decanoyl-ACP[acyl-carrier-protein] transferase (EC 2.3.1.180), encoded by ICQ_RS18040 or WP_000515914.1. MetaNetX MNXR53360.
- acyl carrier protein + isobutyryl-CoA(4-) <-> 2-methylpropionyl-ACP,isobutyryl-ACP + CoA in the cytosol. 2-methylpropionyl-CoA[acyl-carrier-protein] transferase (EC 2.3.1.180), encoded by ICQ_RS18040 or WP_000515914.1. MetaNetX MNXR53359.
- 14-methyl-pentadecanoyl-ACP + CoA <-> acyl carrier protein + fa6coa,Iso-C16:0 CoA Isohexadecanoyl-CoA in the cytosol. 14-methyl-pentadecanoyl-ACP[acyl-carrier-protein] transferase (EC 2.3.1.180), encoded by ICQ_RS18040 or WP_000515914.1. MetaNetX MNXR53365.
- 15-methyl-hexa-decanoyl-ACP + CoA <-> acyl carrier protein + fa11coa, Iso-C17:0 CoA Isoheptadecanoyl-CoA in the cytosol. 15-methyl-hexa-decanoyl-ACP[acyl-carrier-protein] transferase (EC 2.3.1.180), encoded by WP_000515914.1 or ICQ_RS18040. MetaNetX MNXR53363.
- 13-methyl-tetra-decanoyl-ACP + CoA <-> acyl carrier protein + fa3coa,Iso-C15:0 CoA Isopentadecanoyl-CoA in the cytosol. 13-methyl-tetra-decanoyl-ACP[acyl-carrier-protein] transferase (EC 2.3.1.180), encoded by WP_000515914.1 or ICQ_RS18040. MetaNetX MNXR53362.
- 12-methyl-tridecanoyl-ACP + CoA <-> acyl carrier protein + fa1coa,Iso-C14:0 CoA Isotetradecanoyl-CoA in the cytosol. 12-methyl-tridecanoyl-ACP[acyl-carrier-protein] transferase (EC 2.3.1.180), encoded by ICQ_RS18040 or WP_000515914.1. MetaNetX MNXR53364.
- acyl carrier protein + Isovaleryl-CoA <-> 3-methylbutanoyl-ACP,isovaleryl-ACP + CoA in the cytosol. 3-methylbutanoyl-CoA[acyl-carrier-protein] transferase (EC 2.3.1.180), encoded by ICQ_RS18040 or WP_000515914.1. MetaNetX MNXR53358.
- CoA + Palmitoyl-ACP (n-C16:0ACP) <-> acyl carrier protein + Palmitoyl-CoA (n-C16:0CoA) in the cytosol. hexadecanoyl-ACP[acyl-carrier-protein] transferase (EC 2.3.1.180), encoded by WP_000515914.1 or ICQ_RS18040. MetaNetX MNXR78083.
- CoA + Octadecanoyl-ACP (n-C18:0ACP) <-> acyl carrier protein + Stearoyl-CoA (n-C18:0CoA) in the cytosol. stearyl-ACP[acyl-carrier-protein] transferase (EC 2.3.1.180), encoded by ICQ_RS18040 or WP_000515914.1. MetaNetX MNXR53368.
- CoA + Myristoyl-ACP (n-C14:0ACP) <-> acyl carrier protein + Tetradecanoyl-CoA (n-C14:0CoA) in the cytosol. tetradecanoyl-ACP[acyl-carrier-protein] transferase (EC 2.3.1.180), encoded by WP_000515914.1 or ICQ_RS18040. MetaNetX MNXR53366.
- 1-tetradecanoyl-sn-glycerol 3-phosphate + Tetradecanoyl-CoA (n-C14:0CoA) -> CoA + 1,2-ditetradecanoyl-sn-glycerol 3-phosphate in the cytosol. myristoyl-1-acylglycerol-3-phosphate O-acyltransferase (EC 2.3.1.51), encoded by ICQ_RS10225 or WP_000277795.1 or WP_000616563.1 or ICQ_RS00605. MetaNetX MNXR94333.
- CTP + H+ + 1,2-ditetradecanoyl-sn-glycerol 3-phosphate -> CDP-1,2-ditetradecanoylglycerol + Diphosphate in the cytosol. CDP-diacylglycerol synthetase (n-C14:0) (EC 2.7.7.41), encoded by ICQ_RS17890 or WP_000813595.1. MetaNetX MNXR82152.
- CDP-1,2-ditetradecanoylglycerol + Glycerol 3-phosphate -> CMP + H+ + Phosphatidylglycerophosphate (ditetradecanoyl, n-C14:0) in the cytosol. Phosphatidylglycerol synthase (n-C14:0) (EC 2.7.8.5), encoded by ICQ_RS17695 or WP_001052980.1. MetaNetX MNXR69693.
- H2O + Phosphatidylglycerophosphate (ditetradecanoyl, n-C14:0) -> Phosphatidylglycerol (ditetradecanoyl, n-C14:0) + phosphate in the cytosol. phosphatidylglycerol phosphate phosphatase (n-C14:0) (EC 3.1.3.27), encoded by WP_000665097.1 or (ICQ_RS22585 or ICQ_RS10555 or ICQ_RS05615). MetaNetX MNXR94243.
- 2 Phosphatidylglycerol (ditetradecanoyl, n-C14:0) <-> cardiolipin (tetratetradecanoyl, n-C14:0) + Glycerol in the cytosol. myristoyl-cardiolipin synthase (EC 2.7.8.-), encoded by ICQ_RS07835 or ICQ_RS02510 or ICQ_RS26870 or ICQ_RS09080 or WP_002040393.1 or WP_000591925.1 or ICQ_RS05135 or ICQ_RS25460. MetaNetX MNXR94338.
- 2 Phosphatidylglycerol (dihexadecanoyl, n-C16:0) <-> cardiolipin (tetrahexadecanoyl, n-C16:0) + Glycerol in the cytosol. palmitoyl-cardiolipin synthase (EC 2.7.8.-), encoded by ICQ_RS09080 or ICQ_RS26870 or ICQ_RS02510 or ICQ_RS07835 or ICQ_RS25460 or ICQ_RS05135 or WP_002040393.1 or WP_000591925.1. MetaNetX MNXR80553.
- 2 Phosphatidylglycerol (dioctadecanoyl, n-C18:0) <-> cardiolipin (tetraoctadecanoyl, n-C18:0) + Glycerol in the cytosol. stearoyl-cardiolipin synthase (EC 2.7.8.-), encoded by WP_002040393.1 or WP_000591925.1 or ICQ_RS05135 or ICQ_RS25460 or ICQ_RS07835 or ICQ_RS02510 or ICQ_RS09080 or ICQ_RS26870. MetaNetX MNXR80555.
- 2 Phosphatidylglycerol (12-methyl-tetradecanoyl, anteiso-C15) <-> cardiolipin (12-methyl-tetradecanoyl, anteiso-C15) + Glycerol in the cytosol. anteisopentadecanoyl-cardiolipin synthase (EC 2.7.8.-), encoded by WP_000591925.1 or WP_002040393.1 or ICQ_RS05135 or ICQ_RS25460 or ICQ_RS07835 or ICQ_RS02510 or ICQ_RS26870 or ICQ_RS09080. MetaNetX MNXR80560.
- 2 Phosphatidylglycerol (14-methyl-hexadecanoyl, anteiso-C17) <-> cardiolipin (14-methyl-hexadecanoyl, anteiso-C17) + Glycerol in the cytosol. anteisoheptadecanoyl-cardiolipin synthase (EC 2.7.8.-), encoded by ICQ_RS02510 or ICQ_RS07835 or ICQ_RS09080 or ICQ_RS26870 or WP_002040393.1 or WP_000591925.1 or ICQ_RS25460 or ICQ_RS05135. MetaNetX MNXR80557.
- 2 Phosphatidylglycerol (12-methyltridecanoyl, iso-C14) <-> cardiolipin (12-methyl-tridecanoyl, iso-C14) + Glycerol in the cytosol. isotetradecanoyl-cardiolipin synthase (EC 2.7.8.-), encoded by WP_002040393.1 or WP_000591925.1 or ICQ_RS05135 or ICQ_RS25460 or ICQ_RS07835 or ICQ_RS02510 or ICQ_RS09080 or ICQ_RS26870. MetaNetX MNXR80558.
- 2 Phosphatidylglycerol (13-methyltetradecanoyl, iso-C15) <-> cardiolipin (13-methyl-tetradecanoyl, iso-C15) + Glycerol in the cytosol. isopentadecanoyl-cardiolipin synthase (EC 2.7.8.-), encoded by ICQ_RS07835 or ICQ_RS02510 or ICQ_RS09080 or ICQ_RS26870 or WP_002040393.1 or WP_000591925.1 or ICQ_RS05135 or ICQ_RS25460. MetaNetX MNXR80559.
- 2 Phosphatidylglycerol (14-methylpentadecanoyl, iso-C16) <-> cardiolipin (14-methyl-pentadecanoyl, iso-C16) + Glycerol in the cytosol. isohexadecanoyl-cardiolipin synthase (EC 2.7.8.-), encoded by ICQ_RS09080 or ICQ_RS26870 or ICQ_RS07835 or ICQ_RS02510 or ICQ_RS05135 or ICQ_RS25460 or WP_002040393.1 or WP_000591925.1. MetaNetX MNXR80561.
- 2 Phosphatidylglycerol (15-methyl-hexadecanoyl, iso-C17) <-> cardiolipin (15-methyl-hexadecanoyl, iso-C17) + Glycerol in the cytosol. isoheptadecanoyl-cardiolipin synthase (EC 2.7.8.-), encoded by ICQ_RS26870 or ICQ_RS09080 or ICQ_RS07835 or ICQ_RS02510 or ICQ_RS05135 or ICQ_RS25460 or WP_002040393.1 or WP_000591925.1. MetaNetX MNXR80556.
- ATP + Glycerol -> ADP + Glycerol 3-phosphate + H+ in the cytosol. Glycerol Kinase (EC 2.7.1.30), encoded by WP_016513877.1 or ICQ_RS04470. Rhea 21647; KEGG R00847; MetaNetX MNXR100348.
- Dodecanoyl-ACP (n-C12:0ACP) + Glycerol 3-phosphate -> 1-acyl-sn-glycerol 3-phosphate(2-) + acyl carrier protein in the cytosol. glycerol-3-phosphate acyltransferase (C12:0) (EC 2.3.1.15), encoded by (WP_000610842.1 or WP_000258971.1) or (ICQ_RS18045 and ICQ_RS16655). MetaNetX MNXR55513.
- 1-acyl-sn-glycerol 3-phosphate(2-) + Dodecanoyl-ACP (n-C12:0ACP) -> acyl carrier protein + 1,2-didodecanoyl-sn-glycerol 3-phosphate in the cytosol. 1-tetradecanoyl-sn-glycerol 3-phosphate O-acyltransferase (n-C12:0) (EC 2.3.1.51), encoded by WP_000616563.1 or ICQ_RS10225 or WP_000277795.1 or ICQ_RS00605. MetaNetX MNXR68311.
- CTP + H+ + 1,2-didodecanoyl-sn-glycerol 3-phosphate -> CDP-1,2-didodecanoylglycerol + Diphosphate in the cytosol. CDP-diacylglycerol synthetase (n-C12:0) (EC 2.7.7.41), encoded by WP_000813595.1 or ICQ_RS17890. MetaNetX MNXR68647.
- CDP-1,2-didodecanoylglycerol + Glycerol 3-phosphate -> CMP + H+ + Phosphatidylglycerophosphate (didodecanoyl, n-C12:0) in the cytosol. Phosphatidylglycerol synthase (n-C12:0) (EC 2.7.8.5), encoded by WP_001052980.1 or ICQ_RS17695. MetaNetX MNXR69692.
- H2O + Phosphatidylglycerophosphate (didodecanoyl, n-C12:0) -> Phosphatidylglycerol (didodecanoyl, n-C12:0) + phosphate in the cytosol. phosphatidylglycerol phosphate phosphatase (n-C14:0) (EC 3.1.3.27), encoded by WP_000665097.1 or (ICQ_RS05615 or ICQ_RS10555 or ICQ_RS22585). MetaNetX MNXR69680.
- CDP-1,2-didodecanoylglycerol + L-serine -> CMP + H+ + phosphatidylserine (didodecanoyl, n-C12:0) in the cytosol. Phosphatidylserine syntase (n-C12:0) (EC 2.7.8.8), encoded by ICQ_RS04175 or ICQ_RS06280 or WP_002047420.1 or WP_000285425.1. MetaNetX MNXR69812.
- H+ + phosphatidylserine (didodecanoyl, n-C12:0) -> CO2 + phosphatidylethanolamine (didodecanoyl, n-C12:0) in the cytosol. Phosphatidylserine decarboxylase (n-C12:0) (EC 4.1.1.65), encoded by ICQ_RS20555 or WP_001254986.1. MetaNetX MNXR84034.
- 1-acyl-sn-glycerol 3-phosphate(2-) + H2O -> laurate + Glycerol 3-phosphate + H+ in the cytosol. Lysophospholipase L1 (2-acylglycerophosphotidate, n-C12:0) (EC 3.1.1.5), encoded by ICQ_RS08100 or ICQ_RS22575. MetaNetX MNXR3269.
- Glycerol 3-phosphate + Myristoyl-ACP (n-C14:0ACP) -> 1-tetradecanoyl-sn-glycerol 3-phosphate + acyl carrier protein in the cytosol. glycerol-3-phosphate acyltransferase (C14:0) (EC 2.3.1.15), encoded by (WP_000610842.1 or WP_000258971.1) or (ICQ_RS16655 and ICQ_RS18045). MetaNetX MNXR69065.
- 1-tetradecanoyl-sn-glycerol 3-phosphate + Myristoyl-ACP (n-C14:0ACP) -> acyl carrier protein + 1,2-ditetradecanoyl-sn-glycerol 3-phosphate in the cytosol. 1-tetradecanoyl-sn-glycerol 3-phosphate O-acyltransferase (n-C14:0) (EC 2.3.1.51), encoded by ICQ_RS00605 or ICQ_RS10225 or WP_000277795.1 or WP_000616563.1. MetaNetX MNXR81582.
- 1-tetradecanoyl-sn-glycerol 3-phosphate + H2O -> Glycerol 3-phosphate + H+ + tetradecanoate (n-C14:0) in the cytosol. Lysophospholipase L1 (2-acylglycerophosphotidate, n-C14:0) (EC 3.1.1.5), encoded by ICQ_RS22575 or ICQ_RS08100. MetaNetX MNXR3270.
- Glycerol 3-phosphate + cis-tetradec-7-enoyl-[acyl-carrier protein] (n-C14:1) -> 1-tetradec-7-enoyl-sn-glycerol 3-phosphate + acyl carrier protein in the cytosol. glycerol-3-phosphate acyltransferase (C14:1) (EC 2.3.1.15), encoded by (WP_000610842.1 or WP_000258971.1) or (ICQ_RS18045 and ICQ_RS16655). MetaNetX MNXR69066.
- 1-tetradec-7-enoyl-sn-glycerol 3-phosphate + cis-tetradec-7-enoyl-[acyl-carrier protein] (n-C14:1) -> acyl carrier protein + 1,2-ditetradec-7-enoyl-sn-glycerol 3-phosphate in the cytosol. 1-tetradec-7-enoyl-sn-glycerol 3-phosphate O-acyltransferase (n-C14:1) (EC 2.3.1.51), encoded by WP_000616563.1 or WP_000277795.1 or ICQ_RS10225 or ICQ_RS00605. MetaNetX MNXR68313.
- CTP + H+ + 1,2-ditetradec-7-enoyl-sn-glycerol 3-phosphate -> CDP-1,2-ditetradec-7-enoylglycerol + Diphosphate in the cytosol. CDP-diacylglycerol synthetase (n-C14:1) (EC 2.7.7.41), encoded by ICQ_RS17890 or WP_000813595.1. MetaNetX MNXR68649.
- CDP-1,2-ditetradec-7-enoylglycerol + Glycerol 3-phosphate -> CMP + H+ + Phosphatidylglycerophosphate (ditetradec-7-enoyl, n-C14:1) in the cytosol. Phosphatidylglycerol synthase (n-C14:1) (EC 2.7.8.5), encoded by ICQ_RS17695 or WP_001052980.1. MetaNetX MNXR69694.
- H2O + Phosphatidylglycerophosphate (ditetradec-7-enoyl, n-C14:1) -> Phosphatidylglycerol (ditetradec-7-enoyl, n-C14:1) + phosphate in the cytosol. phosphatidylglycerol phosphate phosphatase (n-C14:1) (EC 3.1.3.27), encoded by WP_000665097.1 or (ICQ_RS22585 or ICQ_RS10555 or ICQ_RS05615). MetaNetX MNXR94244.
- CDP-1,2-ditetradec-7-enoylglycerol + L-serine -> CMP + H+ + phosphatidylserine (ditetradec-7-enoyl, n-C14:1) in the cytosol. Phosphatidylserine syntase (n-C14:1) (EC 2.7.8.8), encoded by ICQ_RS06280 or ICQ_RS04175 or WP_000285425.1 or WP_002047420.1. MetaNetX MNXR69814.
- H+ + phosphatidylserine (ditetradec-7-enoyl, n-C14:1) -> CO2 + phosphatidylethanolamine (ditetradec-7-enoyl, n-C14:1) in the cytosol. Phosphatidylserine decarboxylase (n-C14:1) (EC 4.1.1.65), encoded by WP_001254986.1 or ICQ_RS20555. MetaNetX MNXR94266.
- 1-tetradec-7-enoyl-sn-glycerol 3-phosphate + H2O -> Glycerol 3-phosphate + H+ + tetradecenoate (n-C14:1) in the cytosol. Lysophospholipase L1 (2-acylglycerophosphotidate, n-C14:1) (EC 3.1.1.5), encoded by ICQ_RS22575 or ICQ_RS08100. MetaNetX MNXR69333.
- Glycerol 3-phosphate + Palmitoyl-ACP (n-C16:0ACP) -> 1-hexadecanoyl-sn-glycerol 3-phosphate + acyl carrier protein in the cytosol. glycerol-3-phosphate acyltransferase (C16:0) (EC 2.3.1.15), encoded by (WP_000610842.1 or WP_000258971.1) or (ICQ_RS18045 and ICQ_RS16655). MetaNetX MNXR69067.
- 1-hexadecanoyl-sn-glycerol 3-phosphate + Palmitoyl-CoA (n-C16:0CoA) -> CoA + 1,2-dihexadecanoyl-sn-glycerol 3-phosphate in the cytosol. palmitoyl-1-acylglycerol-3-phosphate O-acyltransferase (EC 2.3.1.51), encoded by ICQ_RS00605 or WP_000616563.1 or ICQ_RS10225 or WP_000277795.1. MetaNetX MNXR94332.
- CTP + H+ + 1,2-dihexadecanoyl-sn-glycerol 3-phosphate -> CDP-1,2-dihexadecanoylglycerol + Diphosphate in the cytosol. CDP-diacylglycerol synthetase (n-C16:0) (EC 2.7.7.41), encoded by ICQ_RS17890 or WP_000813595.1. MetaNetX MNXR82153.
- CDP-1,2-dihexadecanoylglycerol + Glycerol 3-phosphate -> CMP + H+ + Phosphatidylglycerophosphate (dihexadecanoyl, n-C16:0) in the cytosol. Phosphatidylglycerol synthase (n-C16:0) (EC 2.7.8.5), encoded by WP_001052980.1 or ICQ_RS17695. MetaNetX MNXR69695.
- H2O + Phosphatidylglycerophosphate (dihexadecanoyl, n-C16:0) -> Phosphatidylglycerol (dihexadecanoyl, n-C16:0) + phosphate in the cytosol. phosphatidylglycerol phosphate phosphatase (n-C16:0) (EC 3.1.3.27), encoded by WP_000665097.1 or (ICQ_RS05615 or ICQ_RS10555 or ICQ_RS22585). MetaNetX MNXR69683.
- CDP-1,2-dihexadecanoylglycerol + L-serine -> CMP + H+ + phosphatidylserine (dihexadecanoyl, n-C16:0) in the cytosol. Phosphatidylserine syntase (n-C16:0) (EC 2.7.8.8), encoded by WP_002047420.1 or WP_000285425.1 or ICQ_RS06280 or ICQ_RS04175. MetaNetX MNXR69815.
- H+ + phosphatidylserine (dihexadecanoyl, n-C16:0) -> CO2 + phosphatidylethanolamine (dihexadecanoyl, n-C16:0) in the cytosol. Phosphatidylserine decarboxylase (n-C16:0) (EC 4.1.1.65), encoded by ICQ_RS20555 or WP_001254986.1. MetaNetX MNXR69804.
- 1-hexadecanoyl-sn-glycerol 3-phosphate + Palmitoyl-ACP (n-C16:0ACP) -> acyl carrier protein + 1,2-dihexadecanoyl-sn-glycerol 3-phosphate in the cytosol. 1-hexadecanoyl-sn-glycerol 3-phosphate O-acyltransferase (n-C16:0) (EC 2.3.1.51), encoded by ICQ_RS00605 or WP_000616563.1 or ICQ_RS10225 or WP_000277795.1. MetaNetX MNXR81583.
- 1-hexadecanoyl-sn-glycerol 3-phosphate + H2O -> Glycerol 3-phosphate + H+ + Hexadecanoate (n-C16:0) in the cytosol. Lysophospholipase L1 (2-acylglycerophosphotidate, n-C16:0) (EC 3.1.1.5), encoded by ICQ_RS08100 or ICQ_RS22575. MetaNetX MNXR69334.
- Glycerol 3-phosphate + cis-hexadec-9-enoyl-[acyl-carrier protein] (n-C16:1) -> 1-hexadec-9-enoyl-sn-glycerol 3-phosphate + acyl carrier protein in the cytosol. glycerol-3-phosphate acyltransferase (C16:1) (EC 2.3.1.15), encoded by (WP_000258971.1 or WP_000610842.1) or (ICQ_RS16655 and ICQ_RS18045). MetaNetX MNXR82925.
- 1-hexadec-9-enoyl-sn-glycerol 3-phosphate + cis-hexadec-9-enoyl-[acyl-carrier protein] (n-C16:1) -> acyl carrier protein + 1,2-dihexadec-9-enoyl-sn-glycerol 3-phosphate in the cytosol. 1-hexadec-7-enoyl-sn-glycerol 3-phosphate O-acyltransferase (n-C16:1) (EC 2.3.1.51), encoded by ICQ_RS00605 or WP_000616563.1 or ICQ_RS10225 or WP_000277795.1. MetaNetX MNXR81585.
- CTP + H+ + 1,2-dihexadec-9-enoyl-sn-glycerol 3-phosphate -> CDP-1,2-dihexadec-9-enoylglycerol + Diphosphate in the cytosol. CDP-diacylglycerol synthetase (n-C16:1) (EC 2.7.7.41), encoded by ICQ_RS17890 or WP_000813595.1. MetaNetX MNXR68652.
- CDP-1,2-dihexadec-9-enoylglycerol + Glycerol 3-phosphate -> CMP + H+ + Phosphatidylglycerophosphate (dihexadec-9-enoyl, n-C16:1) in the cytosol. Phosphatidylglycerol synthase (n-C16:1) (EC 2.7.8.5), encoded by WP_001052980.1 or ICQ_RS17695. MetaNetX MNXR69697.
- H2O + Phosphatidylglycerophosphate (dihexadec-9-enoyl, n-C16:1) -> Phosphatidylglycerol (dihexadec-9-enoyl, n-C16:1) + phosphate in the cytosol. phosphatidylglycerol phosphate phosphatase (n-C16:1) (EC 3.1.3.27), encoded by WP_000665097.1 or (ICQ_RS05615 or ICQ_RS22585 or ICQ_RS10555). MetaNetX MNXR69685.
- CDP-1,2-dihexadec-9-enoylglycerol + L-serine -> CMP + H+ + phosphatidylserine (dihexadec-9-enoyl, n-C16:1) in the cytosol. Phosphatidylserine syntase (n-C16:1) (EC 2.7.8.8), encoded by ICQ_RS06280 or ICQ_RS04175 or WP_000285425.1 or WP_002047420.1. MetaNetX MNXR69816.
- H+ + phosphatidylserine (dihexadec-9-enoyl, n-C16:1) -> CO2 + phosphatidylethanolamine (dihexadec-9enoyl, n-C16:1) in the cytosol. Phosphatidylserine decarboxylase (n-C16:1) (EC 4.1.1.65), encoded by ICQ_RS20555 or WP_001254986.1. MetaNetX MNXR84036.
- 1-hexadec-9-enoyl-sn-glycerol 3-phosphate + H2O -> Glycerol 3-phosphate + H+ + Hexadecenoate (n-C16:1) in the cytosol. Lysophospholipase L1 (2-acylglycerophosphotidate, n-C16:1) (EC 3.1.1.5), encoded by ICQ_RS22575 or ICQ_RS08100. MetaNetX MNXR80380.
- Glycerol 3-phosphate + Octadecanoyl-ACP (n-C18:0ACP) -> 1-octadecanoyl-sn-glycerol 3-phosphate + acyl carrier protein in the cytosol. glycerol-3-phosphate acyltransferase (C18:0) (EC 2.3.1.15), encoded by (WP_000258971.1 or WP_000610842.1) or (ICQ_RS18045 and ICQ_RS16655). MetaNetX MNXR82926.
- 1-octadecanoyl-sn-glycerol 3-phosphate + Stearoyl-CoA (n-C18:0CoA) -> CoA + 1,2-dioctadecanoyl-sn-glycerol 3-phosphate in the cytosol. stearoyl-1-acylglycerol-3-phosphate O-acyltransferase (EC 2.3.1.51), encoded by ICQ_RS00605 or ICQ_RS10225 or WP_000277795.1 or WP_000616563.1. MetaNetX MNXR94334.
- CTP + H+ + 1,2-dioctadecanoyl-sn-glycerol 3-phosphate -> CDP-1,2-dioctadecanoylglycerol + Diphosphate in the cytosol. CDP-diacylglycerol synthetase (n-C18:0) (EC 2.7.7.41), encoded by ICQ_RS17890 or WP_000813595.1. MetaNetX MNXR82154.
- CDP-1,2-dioctadecanoylglycerol + Glycerol 3-phosphate -> CMP + H+ + Phosphatidylglycerophosphate (dioctadecanoyl, n-C18:0) in the cytosol. Phosphatidylglycerol synthase (n-C18:0) (EC 2.7.8.5), encoded by WP_001052980.1 or ICQ_RS17695. MetaNetX MNXR69698.
- H2O + Phosphatidylglycerophosphate (dioctadecanoyl, n-C18:0) -> Phosphatidylglycerol (dioctadecanoyl, n-C18:0) + phosphate in the cytosol. phosphatidylglycerol phosphate phosphatase (n-C18:0) (EC 3.1.3.27), encoded by WP_000665097.1 or (ICQ_RS10555 or ICQ_RS22585 or ICQ_RS05615). MetaNetX MNXR69686.
- CDP-1,2-dioctadecanoylglycerol + L-serine -> CMP + H+ + phosphatidylserine (dioctadecanoyl, n-C18:0) in the cytosol. Phosphatidylserine syntase (n-C18:0) (EC 2.7.8.8), encoded by WP_002047420.1 or WP_000285425.1 or ICQ_RS06280 or ICQ_RS04175. MetaNetX MNXR69817.
- H+ + phosphatidylserine (dioctadecanoyl, n-C18:0) -> CO2 + phosphatidylethanolamine (dioctadecanoyl, n-C18:0) in the cytosol. Phosphatidylserine decarboxylase (n-C18:0) (EC 4.1.1.65), encoded by ICQ_RS20555 or WP_001254986.1. MetaNetX MNXR69806.
- H2O + 1,2-dioctadecanoyl-sn-glycerol 3-phosphate -> 1,2-Diacyl-sn-glycerol (dioctadecanoyl, n-C18:0) + phosphate in the cytosol. Phosphatidate phosphatase (n-C18:0) (EC 3.1.3.4), no gene assigned. MetaNetX MNXR94236.
- 1,2-Diacyl-sn-glycerol (dioctadecanoyl, n-C18:0) + ATP -> ADP + H+ + 1,2-dioctadecanoyl-sn-glycerol 3-phosphate in the cytosol. diacylglycerol kinase (n-C18:0) (EC 2.7.1.107), encoded by ICQ_RS20375 or WP_000977668.1 or WP_000715513.1 or WP_000085758.1. MetaNetX MNXR94183.
- 1-octadecanoyl-sn-glycerol 3-phosphate + Octadecanoyl-ACP (n-C18:0ACP) -> acyl carrier protein + 1,2-dioctadecanoyl-sn-glycerol 3-phosphate in the cytosol. 1-octadecanoyl-sn-glycerol 3-phosphate O-acyltransferase (n-C18:0) (EC 2.3.1.51), encoded by WP_000616563.1 or WP_000277795.1 or ICQ_RS10225 or ICQ_RS00605. MetaNetX MNXR81586.
- 1-octadecanoyl-sn-glycerol 3-phosphate + H2O -> Glycerol 3-phosphate + H+ + octadecanoate (n-C18:0) in the cytosol. Lysophospholipase L1 (2-acylglycerophosphotidate, n-C18:0) (EC 3.1.1.5), encoded by ICQ_RS08100 or ICQ_RS22575. MetaNetX MNXR69336.
- Glycerol 3-phosphate + cis-octadec-11-enoyl-[acyl-carrier protein] (n-C18:1) -> 1-octadec-11-enoyl-sn-glycerol 3-phosphate + acyl carrier protein in the cytosol. glycerol-3-phosphate acyltransferase (C18:1) (EC 2.3.1.15), encoded by (WP_000258971.1 or WP_000610842.1) or (ICQ_RS18045 and ICQ_RS16655). MetaNetX MNXR82928.
- 1-octadec-11-enoyl-sn-glycerol 3-phosphate + cis-octadec-11-enoyl-[acyl-carrier protein] (n-C18:1) -> acyl carrier protein + 1,2-dioctadec-11-enoyl-sn-glycerol 3-phosphate in the cytosol. 1-octadec-7-enoyl-sn-glycerol 3-phosphate O-acyltransferase (n-C18:1) (EC 2.3.1.51), encoded by ICQ_RS00605 or WP_000616563.1 or ICQ_RS10225 or WP_000277795.1. MetaNetX MNXR81588.
- CTP + H+ + 1,2-dioctadec-11-enoyl-sn-glycerol 3-phosphate -> CDP-1,2-dioctadec-11-enoylglycerol + Diphosphate in the cytosol. CDP-diacylglycerol synthetase (n-C18:1) (EC 2.7.7.41), encoded by WP_000813595.1 or ICQ_RS17890. MetaNetX MNXR68654.
- CDP-1,2-dioctadec-11-enoylglycerol + Glycerol 3-phosphate -> CMP + H+ + Phosphatidylglycerophosphate (dioctadec-11-enoyl, n-C18:1) in the cytosol. Phosphatidylglycerol synthase (n-C18:1) (EC 2.7.8.5), encoded by WP_001052980.1 or ICQ_RS17695. MetaNetX MNXR69699.
- H2O + Phosphatidylglycerophosphate (dioctadec-11-enoyl, n-C18:1) -> Phosphatidylglycerol (dioctadec-11-enoyl, n-C18:1) + phosphate in the cytosol. phosphatidylglycerol phosphate phosphatase (n-C18:1) (EC 3.1.3.27), encoded by WP_000665097.1 or (ICQ_RS10555 or ICQ_RS22585 or ICQ_RS05615). MetaNetX MNXR69687.
- CDP-1,2-dioctadec-11-enoylglycerol + L-serine -> CMP + H+ + phosphatidylserine (dioctadec-11-enoyl, n-C18:1) in the cytosol. Phosphatidylserine syntase (n-C18:1) (EC 2.7.8.8), encoded by ICQ_RS06280 or ICQ_RS04175 or WP_000285425.1 or WP_002047420.1. MetaNetX MNXR69818.
- H+ + phosphatidylserine (dioctadec-11-enoyl, n-C18:1) -> CO2 + phosphatidylethanolamine (dioctadec-11-enoyl, n-C18:1) in the cytosol. Phosphatidylserine decarboxylase (n-C18:1) (EC 4.1.1.65), encoded by ICQ_RS20555 or WP_001254986.1. MetaNetX MNXR69807.
- 1-octadec-11-enoyl-sn-glycerol 3-phosphate + H2O -> Glycerol 3-phosphate + H+ + octadecenoate (n-C18:1) in the cytosol. Lysophospholipase L1 (2-acylglycerophosphotidate, n-C18:1) (EC 3.1.1.5), encoded by ICQ_RS08100 or ICQ_RS22575. MetaNetX MNXR69337.
- fa4coa,Anteiso-C15:0 CoA Anteisopentadecanoyl-CoA + Glycerol 3-phosphate + H+ -> 1-anteisopentadecanoyl-sn-glycerol 3-phosphate (12-methyl-tetradecanoyl, anteiso-C15) + CoA in the cytosol. anteisopentadecanoyl-glycerol-3-phosphate O-acyltransferase (EC 2.3.1.15), encoded by (WP_000610842.1 or WP_000258971.1) or (ICQ_RS16655 and ICQ_RS18045). MetaNetX MNXR28666.
- 1-anteisopentadecanoyl-sn-glycerol 3-phosphate (12-methyl-tetradecanoyl, anteiso-C15) + fa4coa,Anteiso-C15:0 CoA Anteisopentadecanoyl-CoA -> CoA + H+ + 1,2-dianteisopentadecanoyl-sn-glycerol 3-phosphate (12-methyl-tetradecanoyl, anteiso-C15) in the cytosol. anteisopentadecanoyl-1-acylglycerol-3-phosphate O-acyltransferase (EC 2.3.1.51), encoded by WP_000616563.1 or ICQ_RS10225 or WP_000277795.1 or ICQ_RS00605. MetaNetX MNXR28675.
- CTP + H+ + 1,2-dianteisopentadecanoyl-sn-glycerol 3-phosphate (12-methyl-tetradecanoyl, anteiso-C15) -> CDP-1,2-dianteisopentadecanoylglycerol (12-methyl-tetradecanoyl, anteiso-C15) + Diphosphate in the cytosol. anteisopentadecanoyl-phosphatidate cytidylyltransferase (EC 2.7.7.41), encoded by WP_000813595.1 or ICQ_RS17890. MetaNetX MNXR80505.
- CDP-1,2-dianteisopentadecanoylglycerol (12-methyl-tetradecanoyl, anteiso-C15) + Glycerol 3-phosphate -> CMP + H+ + Phosphatidylglycerophosphate (12-methyl-tetradecanoyl, anteiso-C15) in the cytosol. anteisopentadecanoyl-CDPdiacylglycerolsn-glycerol-3-phosphate 3-phosphatidyltransferase (EC 2.7.8.5), encoded by ICQ_RS17695 or WP_001052980.1. MetaNetX MNXR28720.
- H2O + Phosphatidylglycerophosphate (12-methyl-tetradecanoyl, anteiso-C15) -> Phosphatidylglycerol (12-methyl-tetradecanoyl, anteiso-C15) + phosphate in the cytosol. anteisopentadecanoyl-Phosphatidylglycerophosphate phosphohydrolase (EC 3.1.3.27), encoded by WP_000665097.1 or (ICQ_RS05615 or ICQ_RS10555 or ICQ_RS22585). MetaNetX MNXR28726.
- CDP-1,2-dianteisopentadecanoylglycerol (12-methyl-tetradecanoyl, anteiso-C15) + L-serine -> CMP + H+ + Phosphatidylserine (12-methyl-tetradecanoyl, anteiso-C15) in the cytosol. anteisopentadecanoyl-CDPdiacylglycerol-serine O-phosphatidyltransferase (EC 2.7.8.8), encoded by WP_002047420.1 or WP_000285425.1 or ICQ_RS06280 or ICQ_RS04175. MetaNetX MNXR28687.
- H+ + Phosphatidylserine (12-methyl-tetradecanoyl, anteiso-C15) -> CO2 + Phosphatidylethanolamine (12-methyl-tetradecanoyl, anteiso-C15) in the cytosol. anteisopentadecanoyl-phosphatidylserine decarboxylase (EC 4.1.1.65), encoded by WP_001254986.1 or ICQ_RS20555. MetaNetX MNXR28693.
- fa12coa,Anteiso-C17:0 CoA Anteisoheptadecanoyl-CoA + Glycerol 3-phosphate -> 1-anteisoheptadecanoyl-sn-glycerol 3-phosphate (14-methyl-hexadecanoyl, anteiso-C17) + CoA in the cytosol. anteisoheptadecanoyl-glycerol-3-phosphate O-acyltransferase (EC 2.3.1.15), encoded by (WP_000258971.1 or WP_000610842.1) or (ICQ_RS16655 and ICQ_RS18045). MetaNetX MNXR28663.
- 1-anteisoheptadecanoyl-sn-glycerol 3-phosphate (14-methyl-hexadecanoyl, anteiso-C17) + fa12coa,Anteiso-C17:0 CoA Anteisoheptadecanoyl-CoA -> CoA + 1,2-dianteisoheptadecanoyl-sn-glycerol 3-phosphate (14-methyl-hexadecanoyl, anteiso-C17) in the cytosol. anteisoheptadecanoyl-1-acylglycerol-3-phosphate O-acyltransferase (EC 2.3.1.51), encoded by WP_000277795.1 or ICQ_RS10225 or WP_000616563.1 or ICQ_RS00605. MetaNetX MNXR28671.
- CTP + H+ + 1,2-dianteisoheptadecanoyl-sn-glycerol 3-phosphate (14-methyl-hexadecanoyl, anteiso-C17) -> CDP-1,2-dianteisoheptadecanoylglycerol (14-methyl-hexadecanoyl, anteiso-C17) + Diphosphate in the cytosol. anteisoheptadecanoyl-phosphatidate cytidylyltransferase (EC 2.7.7.41), encoded by WP_000813595.1 or ICQ_RS17890. MetaNetX MNXR80502.
- CDP-1,2-dianteisoheptadecanoylglycerol (14-methyl-hexadecanoyl, anteiso-C17) + Glycerol 3-phosphate -> CMP + H+ + Phosphatidylglycerophosphate (14-methyl-hexadecanoyl, anteiso-C17) in the cytosol. anteisoheptadecanoyl-CDPdiacylglycerolsn-glycerol-3-phosphate 3-phosphatidyltransferase (EC 2.7.8.5), encoded by ICQ_RS17695 or WP_001052980.1. MetaNetX MNXR28717.
- H2O + Phosphatidylglycerophosphate (14-methyl-hexadecanoyl, anteiso-C17) -> Phosphatidylglycerol (14-methyl-hexadecanoyl, anteiso-C17) + phosphate in the cytosol. anteisoheptadecanoyl-Phosphatidylglycerophosphate phosphohydrolase (EC 3.1.3.27), encoded by WP_000665097.1 or (ICQ_RS05615 or ICQ_RS10555 or ICQ_RS22585). MetaNetX MNXR28723.
- CDP-1,2-dianteisoheptadecanoylglycerol (14-methyl-hexadecanoyl, anteiso-C17) + L-serine -> CMP + H+ + Phosphatidylserine (14-methyl-hexadecanoyl, anteiso-C17) in the cytosol. anteisoheptadecanoyl-CDPdiacylglycerol-serine O-phosphatidyltransferase (EC 2.7.8.8), encoded by ICQ_RS06280 or ICQ_RS04175 or WP_002047420.1 or WP_000285425.1. MetaNetX MNXR28684.
- H+ + Phosphatidylserine (14-methyl-hexadecanoyl, anteiso-C17) -> CO2 + Phosphatidylethanolamine (14-methyl-hexadecanoyl, anteiso-C17) in the cytosol. anteisoheptadecanoyl-phosphatidylserine decarboxylase (EC 4.1.1.65), encoded by ICQ_RS20555 or WP_001254986.1. MetaNetX MNXR28690.
- H2O + 1,2-dianteisoheptadecanoyl-sn-glycerol 3-phosphate (14-methyl-hexadecanoyl, anteiso-C17) -> 1,2-Dianteisoheptadecanoyl-sn-glycerol + phosphate in the cytosol. anteisoheptadecanoyl-phosphatidic acid phosphatase (EC 3.1.3.4), no gene assigned. MetaNetX MNXR28696.
- 1,2-Dianteisoheptadecanoyl-sn-glycerol + UDPglucose <-> H+ + Monoglucosyl-1,2 dianteisoheptadecanoylglycerol + UDP in the cytosol. anteisoheptadecanoyl-UDP-glucosyltransferase (monoglucosyl), encoded by ICQ_RS01870. MetaNetX MNXR80529.
- Monoglucosyl-1,2 dianteisoheptadecanoylglycerol + UDPglucose <-> Diglucosyl-1,2 dianteisoheptadecanoylglycerol + H+ + UDP in the cytosol. anteisoheptadecanoyl-UDP-glucosyltransferase (diglucosyl), encoded by ICQ_RS01870. MetaNetX MNXR80520.
- 1,2-Dianteisoheptadecanoyl-sn-glycerol + ATP -> ADP + H+ + 1,2-dianteisoheptadecanoyl-sn-glycerol 3-phosphate (14-methyl-hexadecanoyl, anteiso-C17) in the cytosol. anteisoheptadecanoyl-Diacylglycerol kinase (EC 2.7.1.107), encoded by WP_000715513.1 or WP_000085758.1 or ICQ_RS20375 or WP_000977668.1. MetaNetX MNXR28711.

Subsystem: Glycerophospholipid metabolism